Integrated stress response (ISR) signaling pathway - Sphingomonas sp. MS122
KEGG pathway spms04156
Organism: Sphingomonas sp. MS122 (Prokaryotes > Bacteria > Alphaproteobacteria > Sphingomonas)
Projected from a reference pathway through KEGG orthologs, so not all of it need apply to this organism.
Only part of this genome's gene assignments is listed here.
Class: Cellular Processes > Cell growth and death

Genes
- dnaK (ACO227_11700): molecular chaperone DnaK [K04043]
- groL (ACO227_01305): chaperonin GroEL [K04077; EC 5.6.1.7]
- groL (ACO227_16605): chaperonin GroEL [K04077; EC 5.6.1.7]
